Glycerolipid metabolism in Limosilactobacillus antri DSM 16041
Subsystem of Lactobacillus antri DSM 16041 (Tjmoutinho/Lactobacillus), a genome-scale metabolic model of Limosilactobacillus antri DSM 16041. It holds 5 reactions and 10 genes.
The model file names no subsystems; reactions are grouped by the subsystem or pathway that their identifiers have in BiGG, VMH, KEGG or MetaCyc, so a group may be only a fragment of its pathway.

reaction | equation | compartment | EC | gene rule | PMID
rxn00615_c: ATP:glycerol 3-phosphotransferase | ATP + Glycerol <-> ADP + H+ + Glycerol-3-phosphate | cytosol | 2.7.1.30 | 525309_._8_._peg_._1117 | -
rxn00763_c: Glycerol:NAD+ oxidoreductase | NAD + Glycerol <-> NADH + H+ + D-Glyceraldehyde | cytosol | 1.1.1.-, 1.1.1.1, 1.1.1.21 | 525309_._8_._peg_._1047 or 525309_._8_._peg_._120 or 525309_._8_._peg_._1461 or 525309_._8_._peg_._1911 or 525309_._8_._peg_._1945 or 525309_._8_._peg_._348 | -
rxn02235_c: propane-1,3-diol:NAD+ 1-oxidoreductase | NAD + 1,3-Propanediol <-> NADH + H+ + 3-Hydroxypropanal | cytosol | 1.1.1.202 | 525309_._8_._peg_._373 or 525309_._8_._peg_._373 | -
rxn00744_c: ATP:glycerone phosphotransferase | ATP + Glycerone <-> ADP + H+ + Glycerone-phosphate | cytosol | 2.7.1.29 | 525309_._8_._peg_._756 | -
rxn11609_c: Digalactosyl-diacylglycerol galactohydrolase | H2O + DGDG <-> Galactose + MGDG | cytosol | 3.2.1.22 | 525309_._8_._peg_._1949 | -